superpathway of adenosylcobalamin salvage from cobinamide II in an organism or community that the file does not name
Subsystem of HS (PaulineGHG/aucomana), a genome-scale metabolic model of an organism or community that the file does not name. It holds 4 reactions and 5 genes.

- H+ + adenosyl-cobinamide phosphate + GTP → adenosylcobinamide-GDP + diphosphate in the cytosol. cobinamide kinase/cobinamide phosphate guanyltransferase, encoded by EcHS_A2116.
- adenosylcobinamide-GDP + α-ribazole 5'-phosphate → adenosylcobalamin 5'-phosphate + GMP + H+ in the cytosol. cobalamin 5'-phosphate synthase, encoded by EcHS_A2115.
- adenosylcobalamin 5'-phosphate + H2O → adenosylcobalamin + phosphate in the cytosol. alpha-ribazole phosphatase, encoded by EcHS_A0690.
- β-nicotinate D-ribonucleotide + 5,6-dimethylbenzimidazole → α-ribazole 5'-phosphate + nicotinate + H+ in the cytosol. nicotinate-nucleotide--dimethylbenzimidazole phosphoribosyltransferase, encoded by (EcHS_A2114) or (EcHS_A1242).